Cardiolipin Biosynthesis CL(18:2(9Z,12Z)/14:0/18:1(9Z)/18:4(6Z,9Z,12Z,15Z)) (SMP0656494)

Organism: Rattus norvegicus
Category: Metabolite Pathway / Metabolic
Propagated by homology from SMP0216688

Description
Cardiolipin (CL) is an important component of the inner mitochondrial membrane where it constitutes about 20% of the total lipid composition. It is essential for the optimal function of numerous enzymes that are involved in mitochondrial energy metabolism (Wikipedia). Cardiolipin biosynthesis occurs mainly in the mitochondria, but there also exists an alternative synthesis route for CDP-diacylglycerol that takes place in the endoplasmic reticulum. This second route may supplement this pathway. All membrane-localized enzymes are coloured dark green in the image. First, dihydroxyacetone phosphate (or glycerone phosphate) from glycolysis is used by the cytosolic enzyme glycerol-3-phosphate dehydrogenase [NAD(+)] to synthesize sn-glycerol 3-phosphate. Second, the mitochondrial outer membrane enzyme glycerol-3-phosphate acyltransferase esterifies an acyl-group to the sn-1 position of sn-glycerol 3-phosphate to form 1-acyl-sn-glycerol 3-phosphate (lysophosphatidic acid or LPA). Third, the enzyme 1-acyl-sn-glycerol-3-phosphate acyltransferase converts LPA into phosphatidic acid (PA or 1,2-diacyl-sn-glycerol 3-phosphate) by esterifying an acyl-group to the sn-2 position of the glycerol backbone. PA is then transferred to the inner mitochondrial membrane to continue cardiolipin synthesis. Fourth, magnesium-dependent phosphatidate cytidylyltransferase catalyzes the conversion of PA into CDP-diacylglycerol. Fifth, CDP-diacylglycerol--glycerol-3-phosphate 3-phosphatidyltransferase synthesizes phosphatidylglycerophosphate (PGP). Sixth, phosphatidylglycerophosphatase and protein-tyrosine phosphatase dephosphorylates PGP to form phosphatidylglycerol (PG). Last, cardiolipin synthase catalyzes the synthesis of cardiolipin by transferring a phosphatidyl group from a second CDP-diacylglycerol to PG. It requires a divalent metal cation cofactor.

References
PMID 15057822, PMID 22673903, PMID 15489334, PMID 15632090